One subsystem of AGORA2 Helicobacter pylori Hp H 29, a genome-scale metabolic model of Helicobacter pylori Hp H 29, version 2.01: 3 reactions and 8 genes.
Reactions are grouped by the subsystem they have in other AGORA2 strains.

1. Superoxide Dismutase, EC 1.15.1.1
   2 H+ + 2 superoxide -> Hydrogen peroxide + O2  (cytoplasm)
   Genes: WP_000494629.1 or AYS19_RS04865

2. hydrogen peroxide reductase (thioredoxin), EC 1.11.1.7
   Hydrogen peroxide + Reduced thioredoxin -> 2 H2O + Oxidized thioredoxin  (cytoplasm)
   Genes: AYS19_RS04355 or AYS19_RS07390

3. Hydrogen-Peroxide:Hydrogen-Peroxide Oxidoreductase Ec:1.11.1.6
   2 Hydrogen peroxide -> 2 H2O + O2  (cytoplasm)
   Genes: AYS19_RS04600 or WP_000719584.1 or WP_000247392.1 or AYS19_RS02685 or AYS19_RS02685 or WP_000247392.1 or AYS19_RS04600 or WP_000719584.1

Subsystem: ROS detoxification